One subsystem of agita_genomic (mishakula-group/Dechloromonas_agitata_GSM), a genome-scale metabolic model of an organism or community that the file does not name: 49 reactions and 1 gene.

reaction | equation | compartment | EC | gene rule | PMID
Phosphatidylcholine 2-acylhydrolase | H2O-c0 + Lecithin-c0 ⇌ H+-c0 + Carboxylic acid-c0 + 2-Lysolecithin | cytosol | 3.1.1.4 | NZ_KI912532_1_2505450_2504419 | -
Phosphatidylcholine 1-acylhydrolase | H2O-c0 + Lecithin-c0 ⇌ H+-c0 + Carboxylic acid-c0 + 3-Lysolecithin | cytosol | 3.1.1.32 | NZ_KI912532_1_2505450_2504419 | -
Phosphatidylethanolamine 1-acylhydrolase | H2O-c0 + Phosphatidylethanolamine-c0 ⇌ H+-c0 + Carboxylic acid-c0 + L-1-Lysophosphatidylethanolamine | cytosol | 3.1.1.32 | NZ_KI912532_1_2505450_2504419 | -
Plasmenylethanolamine 2-acylhydrolase | H2O-c0 + Plasmenylethanolamine ⇌ H+-c0 + Carboxylic acid-c0 + 1-Alkenylglycerophosphoethanolamine | cytosol | 3.1.1.4 | NZ_KI912532_1_2505450_2504419 | -
Plasmanylcholine 2-acylhydrolase | H2O-c0 + 1-Radyl-2-acyl-sn-glycero-3-phosphocholine ⇌ H+-c0 + Carboxylic acid-c0 + 1-Alkyl-sn-glycero-3-phosphocholine-c0 | cytosol | 3.1.1.4 | NZ_KI912532_1_2505450_2504419 | -
Plasmenylcholine 2-acylhydrolase | H2O-c0 + Plasmenylcholine ⇌ H+-c0 + Carboxylic acid-c0 + 1-Alkenylglycerophosphocholine | cytosol | 3.1.1.4 | NZ_KI912532_1_2505450_2504419 | -
Plasmenylcholine 2-acylhydrolase | H2O-c0 + Plasmenylcholine ⇌ H+-c0 + Alkanate + 1-Alkenylglycerophosphocholine | cytosol | 3.1.1.4 | NZ_KI912532_1_2505450_2504419 | -
Phosphatidylcholine 1-acylhydrolase | 3-Lysolecithin + Fatty acid → H2O-c0 + Lecithin-c0 | cytosol | 3.1.1.32 | NZ_KI912532_1_2505450_2504419 | -
Phospholipase A1 (phosphatidate, n-C12:0) (periplasm) | H2O-c0 + 1,2-didodecanoyl-sn-glycerol 3-phosphate-c0 → H+-c0 + ddca + 2-dodecanoyl-sn-glycerol 3-phosphate-c0 | cytosol | 3.1.1.32 | NZ_KI912532_1_2505450_2504419 | -
Phospholipase A1 (phosphatidate, n-C14:0) (periplasm) | H2O-c0 + 1,2-ditetradecanoyl-sn-glycerol 3-phosphate-c0 → H+-c0 + Myristic acid + 2-tetradecanoyl-sn-glycerol 3-phosphate-c0 | cytosol | 3.1.1.32 | NZ_KI912532_1_2505450_2504419 | -
Phospholipase A1 (phosphatidate, n-C14:1) (periplasm) | H2O-c0 + 1,2-ditetradec-7-enoyl-sn-glycerol 3-phosphate-c0 → H+-c0 + tetradecenoate + 2-tetradec-7-enoyl-sn-glycerol 3-phosphate-c0 | cytosol | 3.1.1.32 | NZ_KI912532_1_2505450_2504419 | -
Phospholipase A1 (phosphatidate, n-C16:0) (periplasm) | H2O-c0 + 1,2-dihexadecanoyl-sn-glycerol 3-phosphate-c0 → H+-c0 + Palmitate-c0 + 2-hexadecanoyl-sn-glycerol 3-phosphate-c0 | cytosol | 3.1.1.32 | NZ_KI912532_1_2505450_2504419 | -
Phospholipase A1 (phosphatidate, n-C16:1) (periplasm) | H2O-c0 + 1,2-dihexadec-9-enoyl-sn-glycerol 3-phosphate-c0 → H+-c0 + hexadecenoate + 2-hexadec-9-enoyl-sn-glycerol 3-phosphate-c0 | cytosol | 3.1.1.32 | NZ_KI912532_1_2505450_2504419 | -
Phospholipase A1 (phosphatidate, n-C18:0) (periplasm) | H2O-c0 + 1,2-dioctadecanoyl-sn-glycerol 3-phosphate-c0 → H+-c0 + ocdca-c0 + 2-octadecanoyl-sn-glycerol 3-phosphate-c0 | cytosol | 3.1.1.32 | NZ_KI912532_1_2505450_2504419 | -
Phospholipase A1 (phosphatidate, n-C18:1) (periplasm) | H2O-c0 + 1,2-dioctadec-11-enoyl-sn-glycerol 3-phosphate-c0 → H+-c0 + octadecenoate + 2-octadec-11-enoyl-sn-glycerol 3-phosphate-c0 | cytosol | 3.1.1.32 | NZ_KI912532_1_2505450_2504419 | -
Phospholipase A1 (phosphatidylethanolamine, n-C12:0) (periplasm) | H2O-c0 + phosphatidylethanolamine didodecanoyl → H+-c0 + ddca + 2-Acyl-sn-glycero-3-phosphoethanolamine dodecanoyl | cytosol | 3.1.1.32 | NZ_KI912532_1_2505450_2504419 | -
Phospholipase A1 (phosphatidylethanolamine, n-C14:0) (periplasm) | H2O-c0 + phosphatidylethanolamine ditetradecanoyl → H+-c0 + Myristic acid + 2-Acyl-sn-glycero-3-phosphoethanolamine tetradecanoyl | cytosol | 3.1.1.32 | NZ_KI912532_1_2505450_2504419 | -
Phospholipase A1 (phosphatidylethanolamine, n-C14:1) (periplasm) | H2O-c0 + phosphatidylethanolamine ditetradec-7-enoyl → H+-c0 + tetradecenoate + 2-Acyl-sn-glycero-3-phosphoethanolamine tetradec-7-enoyl | cytosol | 3.1.1.32 | NZ_KI912532_1_2505450_2504419 | -
Phospholipase A1 (phosphatidylethanolamine, n-C16:0) (periplasm) | H2O-c0 + phosphatidylethanolamine dihexadecanoyl-c0 → H+-c0 + Palmitate-c0 + 2-Acyl-sn-glycero-3-phosphoethanolamine (n-C16-c0 | cytosol | 3.1.1.32 | NZ_KI912532_1_2505450_2504419 | -
Phospholipase A1 (phosphatidylethanolamine, n-C16:1) (periplasm) | H2O-c0 + phosphatidylethanolamine dihexadec-9enoyl → H+-c0 + hexadecenoate + 2-Acyl-sn-glycero-3-phosphoethanolamine hexadec-9-enoyl | cytosol | 3.1.1.32 | NZ_KI912532_1_2505450_2504419 | -
Phospholipase A1 (phosphatidylethanolamine, n-C18:0) (periplasm) | H2O-c0 + phosphatidylethanolamine dioctadecanoyl-c0 → H+-c0 + ocdca-c0 + 2-Acyl-sn-glycero-3-phosphoethanolamine (n-C18-c0 | cytosol | 3.1.1.32 | NZ_KI912532_1_2505450_2504419 | -
Phospholipase A1 (phosphatidylethanolamine, n-C18:1) (periplasm) | H2O-c0 + phosphatidylethanolamine dioctadec-11-enoyl → H+-c0 + octadecenoate + 2-Acyl-sn-glycero-3-phosphoethanolamine octadec-11-enoyl | cytosol | 3.1.1.32 | NZ_KI912532_1_2505450_2504419 | -
Phospholipase A1 (phosphatidylglycerol, n-C12:0) (periplasm) | H2O-c0 + Phosphatidylglycerol didodecanoyl → H+-c0 + ddca + 2-Acyl-sn-glycero-3-phosphoglycerol dodecanoyl | cytosol | 3.1.1.32 | NZ_KI912532_1_2505450_2504419 | -
Phospholipase A1 (phosphatidylglycerol, n-C14:0) (periplasm) | H2O-c0 + Phosphatidylglycerol ditetradecanoyl → H+-c0 + Myristic acid + 2-Acyl-sn-glycero-3-phosphoglycerol tetradecanoyl | cytosol | 3.1.1.32 | NZ_KI912532_1_2505450_2504419 | -
Phospholipase A1 (phosphatidylglycerol, n-C14:1) (periplasm) | H2O-c0 + Phosphatidylglycerol ditetradec-7-enoyl → H+-c0 + tetradecenoate + 2-Acyl-sn-glycero-3-phosphoglycerol tetradec-7-enoyl | cytosol | 3.1.1.32 | NZ_KI912532_1_2505450_2504419 | -
Phospholipase A1 (phosphatidylglycerol, n-C16:0) (periplasm) | H2O-c0 + Phosphatidylglycerol dihexadecanoyl-c0 → H+-c0 + Palmitate-c0 + 2-Acyl-sn-glycero-3-phosphoglycerol hexadecanoyl | cytosol | 3.1.1.32 | NZ_KI912532_1_2505450_2504419 | -
Phospholipase A1 (phosphatidylglycerol, n-C16:1) (periplasm) | H2O-c0 + Phosphatidylglycerol dihexadec-9-enoyl-c0 → H+-c0 + hexadecenoate + 2-Acyl-sn-glycero-3-phosphoglycerol hexadec-9-enoyl | cytosol | 3.1.1.32 | NZ_KI912532_1_2505450_2504419 | -
Phospholipase A1 (phosphatidylglycerol, n-C18:0) (periplasm) | H2O-c0 + Phosphatidylglycerol dioctadecanoyl-c0 → H+-c0 + ocdca-c0 + 2-Acyl-sn-glycero-3-phosphoglycerol octadecanoyl | cytosol | 3.1.1.32 | NZ_KI912532_1_2505450_2504419 | -
Phospholipase A1 (phosphatidylglycerol, n-C18:1) (periplasm) | H2O-c0 + Phosphatidylglycerol dioctadec-11-enoyl → H+-c0 + octadecenoate + 2-Acyl-sn-glycero-3-phosphoglycerol octadec-11-enoyl | cytosol | 3.1.1.32 | NZ_KI912532_1_2505450_2504419 | -
Phospholipase A2 (phosphatidate, n-C12:0) (periplasm) | H2O-c0 + 1,2-didodecanoyl-sn-glycerol 3-phosphate-c0 → 2 H+-c0 + ddca + 1-dodecanoyl-sn-glycerol 3-phosphate-c0 | cytosol | 3.1.1.4 | NZ_KI912532_1_2505450_2504419 | -
Phospholipase A2 (phosphatidate, n-C14:0) (periplasm) | H2O-c0 + 1,2-ditetradecanoyl-sn-glycerol 3-phosphate-c0 → 2 H+-c0 + Myristic acid + 1-tetradecanoyl-sn-glycerol 3-phosphate-c0 | cytosol | 3.1.1.4 | NZ_KI912532_1_2505450_2504419 | -
Phospholipase A2 (phosphatidate, n-C14:1) (periplasm) | H2O-c0 + 1,2-ditetradec-7-enoyl-sn-glycerol 3-phosphate-c0 → H+-c0 + tetradecenoate + 1-tetradec-7-enoyl-sn-glycerol 3-phosphate-c0 | cytosol | 3.1.1.4 | NZ_KI912532_1_2505450_2504419 | -
Phospholipase A2 (phosphatidate, n-C16:0) (periplasm) | H2O-c0 + 1,2-dihexadecanoyl-sn-glycerol 3-phosphate-c0 → H+-c0 + Palmitate-c0 + 1-hexadecanoyl-sn-glycerol 3-phosphate-c0 | cytosol | 3.1.1.4 | NZ_KI912532_1_2505450_2504419 | -
Phospholipase A2 (phosphatidate, n-C16:1) (periplasm) | H2O-c0 + 1,2-dihexadec-9-enoyl-sn-glycerol 3-phosphate-c0 → H+-c0 + hexadecenoate + 1-hexadec-9-enoyl-sn-glycerol 3-phosphate-c0 | cytosol | 3.1.1.4 | NZ_KI912532_1_2505450_2504419 | -
Phospholipase A2 (phosphatidate, n-C18:0) (periplasm) | H2O-c0 + 1,2-dioctadecanoyl-sn-glycerol 3-phosphate-c0 → 2 H+-c0 + ocdca-c0 + 1-octadecanoyl-sn-glycerol 3-phosphate-c0 | cytosol | 3.1.1.4 | NZ_KI912532_1_2505450_2504419 | -
Phospholipase A2 (phosphatidate, n-C18:1) (periplasm) | H2O-c0 + 1,2-dioctadec-11-enoyl-sn-glycerol 3-phosphate-c0 → H+-c0 + octadecenoate + 1-octadec-11-enoyl-sn-glycerol 3-phosphate-c0 | cytosol | 3.1.1.4 | NZ_KI912532_1_2505450_2504419 | -
Phospholipase A2 (phosphatidylethanolamine, n-C12:0) (periplasm) | H2O-c0 + phosphatidylethanolamine didodecanoyl → H+-c0 + ddca + 1-Acyl-sn-glycero-3-phosphoethanolamine dodecanoyl | cytosol | 3.1.1.4 | NZ_KI912532_1_2505450_2504419 | -
Phospholipase A2 (phosphatidylethanolamine, n-C14:0) (periplasm) | H2O-c0 + phosphatidylethanolamine ditetradecanoyl → H+-c0 + Myristic acid + 1-Acyl-sn-glycero-3-phosphoethanolamine tetradecanoyl | cytosol | 3.1.1.4 | NZ_KI912532_1_2505450_2504419 | -
Phospholipase A2 (phosphatidylethanolamine, n-C14:1) (periplasm) | H2O-c0 + phosphatidylethanolamine ditetradec-7-enoyl → H+-c0 + tetradecenoate + 1-Acyl-sn-glycero-3-phosphoethanolamine tetradec-7-enoyl | cytosol | 3.1.1.4 | NZ_KI912532_1_2505450_2504419 | -
Phospholipase A2 (phosphatidylethanolamine, n-C16:0) (periplasm) | H2O-c0 + phosphatidylethanolamine dihexadecanoyl-c0 → H+-c0 + Palmitate-c0 + 1-Acyl-sn-glycero-3-phosphoethanolamine hexadecanoyl | cytosol | 3.1.1.4 | NZ_KI912532_1_2505450_2504419 | -
Phospholipase A2 (phosphatidylethanolamine, n-C16:1) (periplasm) | H2O-c0 + phosphatidylethanolamine dihexadec-9enoyl → H+-c0 + hexadecenoate + 1-Acyl-sn-glycero-3-phosphoethanolamine hexadec-9-enoyl | cytosol | 3.1.1.4 | NZ_KI912532_1_2505450_2504419 | -
Phospholipase A2 (phosphatidylethanolamine, n-C18:1) (periplasm) | H2O-c0 + phosphatidylethanolamine dioctadec-11-enoyl → H+-c0 + octadecenoate + L-2-Lysophosphatidylethanolamine | cytosol | 3.1.1.4 | NZ_KI912532_1_2505450_2504419 | -
Phospholipase A2 (phosphatidylglycerol, n-C12:0) (periplasm) | H2O-c0 + Phosphatidylglycerol didodecanoyl → H+-c0 + ddca + 1-Acyl-sn-glycero-3-phosphoglycerol dodecanoyl | cytosol | 3.1.1.4 | NZ_KI912532_1_2505450_2504419 | -
Phospholipase A2 (phosphatidylglycerol, n-C14:0) (periplasm) | H2O-c0 + Phosphatidylglycerol ditetradecanoyl → H+-c0 + Myristic acid + 1-Acyl-sn-glycero-3-phosphoglycerol tetradecanoyl | cytosol | 3.1.1.4 | NZ_KI912532_1_2505450_2504419 | -
Phospholipase A2 (phosphatidylglycerol, n-C14:1) (periplasm) | H2O-c0 + Phosphatidylglycerol ditetradec-7-enoyl → H+-c0 + tetradecenoate + 1-Acyl-sn-glycero-3-phosphoglycerol tetradec-7-enoyl | cytosol | 3.1.1.4 | NZ_KI912532_1_2505450_2504419 | -
Phospholipase A2 (phosphatidylglycerol, n-C16:0) (periplasm) | H2O-c0 + Phosphatidylglycerol dihexadecanoyl-c0 → H+-c0 + Palmitate-c0 + 1-Acyl-sn-glycero-3-phosphoglycerol hexadecanoyl | cytosol | 3.1.1.4 | NZ_KI912532_1_2505450_2504419 | -
Phospholipase A2 (phosphatidylglycerol, n-C16:1) (periplasm) | H2O-c0 + Phosphatidylglycerol dihexadec-9-enoyl-c0 → H+-c0 + hexadecenoate + 1-Acyl-sn-glycero-3-phosphoglycerol hexadec-9-enoyl | cytosol | 3.1.1.4 | NZ_KI912532_1_2505450_2504419 | -
Phospholipase A2 (phosphatidylglycerol, n-C18:0) (periplasm) | H2O-c0 + Phosphatidylglycerol dioctadecanoyl-c0 → H+-c0 + ocdca-c0 + 1-Acyl-sn-glycero-3-phosphoglycerol octadecanoyl | cytosol | 3.1.1.4 | NZ_KI912532_1_2505450_2504419 | -
Phospholipase A2 (phosphatidylglycerol, n-C18:1) (periplasm) | H2O-c0 + Phosphatidylglycerol dioctadec-11-enoyl → H+-c0 + octadecenoate + 1-Acyl-sn-glycero-3-phosphoglycerol octadec-11-enoyl | cytosol | 3.1.1.4 | NZ_KI912532_1_2505450_2504419 | -

Subsystem: phospholipases